AGORA 1.03 Ruminococcus gauvreauii DSM 19829: Cell wall biosynthesis
Organism: Ruminococcus gauvreauii DSM 19829
63 reactions and 33 genes.

1. R07384
   CMP + 2 H+ + Plasmenylethanolamine <-> 1-Alkenyl-2-acylglycerol + CDP-ethanolamine(1-)  (cytosol)
   Genes: g.207264.CDS.1412 or g.207264.CDS.2799

2. CDP-glycerol polyglycerophosphate glycerophosphotransferase
   N-Acetyl-beta-D-mannosaminyl-1,4-N-acetyl-D- glucosaminyldiphosphoundecaprenol + 45 CDPglycerol <-> 45 CMP + 45 H+ + Prenol-45n teichoic acid  (cytosol)
   Genes: (g.207264.CDS.1630 or g.207264.CDS.1232) and g.207264.CDS.1684

3. D-alanine-polyphosphoribitol ligase
   45 D-alanine + 45 ATP + Prenol-45n teichoic acid -> 45 AMP + 45 H2O + 45 Diphosphate + Prenol-45n teichoic acid-alanine substituted  (cytosol)
   Genes: unknown gene

4. Teichoic acid D-alanine substituted export
   Peptidoglycan polymer (n-1 subunits) + Prenol-45n teichoic acid-alanine substituted <-> glycerol teichoic acid (n=45), linked, D-ala substituted + Undecaprenyl phosphate  (cytosol)
   Genes: g.207264.CDS.1060 and (g.207264.CDS.206 or g.207264.CDS.1753)

5. UDP-N-acetylglucosamine:undecaprenylphosphate N-acetylglucosamine -1-phosphate transferase
   UDP-N-acetyl-alpha-D-glucosamine(2-) + Undecaprenyl phosphate -> UMP + Undecaprenyl diphospho N-acetyl-glucosamine  (cytosol)
   Genes: unknown gene

6. Minor teichoic acid synthesis (n=30)
   H2O + 30 UDP-N-acetyl-D-galactosamine(2-) + 30 UDPglucose <-> minor teichoic acid (acetylgalactosamine glucose phosphate, n=30) + 30 UDP + 30 UMP  (cytosol)
   Genes: unknown gene

7. phospho-N-acetylmuramoyl-pentapeptide-transferase (gamma-glutamate), EC 2.7.8.13
   UDP-N-acetylmuramoyl-L-alanyl-gamma-D-glutamyl-L-lysyl-D-alanyl-D-alanine + Undecaprenyl phosphate -> Undecaprenyl-diphospho-N-acetylmuramoyl-L-alanyl-gamma-D-glutamyl-L-lysyl-D-alanyl-D-alanine + UMP  (cytosol)
   Genes: g.207264.CDS.2799 or g.207264.CDS.1412

8. UDP-N-acetylglucosamine-N-acetylmuramyl-(pentapeptide)pyrophosphoryl-undecaprenol N-acetylglucosamine transferase, EC 2.4.1.227
   Undecaprenyl-diphospho-N-acetylmuramoyl-L-alanyl-gamma-D-glutamyl-L-lysyl-D-alanyl-D-alanine + UDP-N-acetyl-alpha-D-glucosamine(2-) -> H+ + Undecaprenyl-diphospho-N-acetylmuramoyl-(N-acetylglucosamine)-L-alanyl-gamma-D-glutamyl-L-lysyl-D-alanyl-D-alanine + UDP  (cytosol)
   Genes: g.207264.CDS.290

9. glutamine synthetase (uaaGgla), EC 6.3.1.2, 6.3.5.-
   ATP + Ammonium + Undecaprenyl-diphospho-N-acetylmuramoyl-(N-acetylglucosamine)-L-alanyl-gamma-D-glutamyl-L-lysyl-D-alanyl-D-alanine -> ADP + H+ + phosphate + Undecaprenyl-diphospho-N-acetylmuramoyl-(N-acetylglucosamine)-L-alanyl-D-isoglutaminyl-L-lysyl-D-alanyl-D-alanine  (cytosol)
   Genes: g.207264.CDS.2934 or g.207264.CDS.495

10. phospho-N-acetylmuramoyl-pentapeptide-transferase (meso-2,6-diaminopimelate), EC 2.7.8.13
   Undecaprenyl phosphate + UDP-N-acetylmuramoyl-L-alanyl-D-glutamyl-meso-2,6-diaminopimeloyl-D-alanyl-D-alanine -> Undecaprenyl-diphospho-N-acetylmuramoyl-L-alanyl-D-glutamyl-meso-2,6-diaminopimeloyl-D-alanyl-D-alanine + UMP  (cytosol)
   Genes: g.207264.CDS.1412 or g.207264.CDS.2799

11. UDP-N-acetylglucosamine-N-acetylmuramyl-(pentapeptide)pyrophosphoryl-undecaprenol N-acetylglucosamine transferase, EC 2.4.1.227
   UDP-N-acetyl-alpha-D-glucosamine(2-) + Undecaprenyl-diphospho-N-acetylmuramoyl-L-alanyl-D-glutamyl-meso-2,6-diaminopimeloyl-D-alanyl-D-alanine -> H+ + Undecaprenyl-diphospho-N-acetylmuramoyl-(N-acetylglucosamine)-L-ala-D-glu-meso-2,6-diaminopimeloyl-D-ala-D-ala + UDP  (cytosol)
   Genes: g.207264.CDS.290

12. glutamine synthetase (uaagmda), EC 6.3.1.2
   ATP + Ammonium + Undecaprenyl-diphospho-N-acetylmuramoyl-(N-acetylglucosamine)-L-ala-D-glu-meso-2,6-diaminopimeloyl-D-ala-D-ala -> ADP + H+ + phosphate + Undecaprenyl-diphospho-N-acetylmuramoyl-(N-acetylglucosamine)-L-alanyl-D-glutaminyl-meso-2,6-diaminopimeloyl-D-alanyl-D-alanine  (cytosol)
   Genes: g.207264.CDS.495 or g.207264.CDS.2934

13. Peptidoglycan subunit synthesis
   Peptidoglycan polymer (n-1 subunits) + H+ + Undecaprenyl-diphospho-N-acetylmuramoyl-(N-acetylglucosamine)-L-ala-D-glu-meso-2,6-diaminopimeloyl-D-ala-D-ala -> Peptidoglycan polymer (n subunits) + CO2 + Undecaprenyl diphosphate  (cytosol)
   Genes: g.207264.CDS.3135

14. undecaprenyl-diphosphatase
   H2O + Undecaprenyl diphosphate -> H+ + phosphate + Undecaprenyl phosphate  (cytosol)
   Genes: g.207264.CDS.253 or g.207264.CDS.1239

15. Teichoic acid glucose substituted export
   Peptidoglycan polymer (n-1 subunits) + Prenol-45n teichoic acid-glucose substituted <-> glycerol teichoic acid (n=45), linked, glucose substituted + Undecaprenyl phosphate  (cytosol)
   Genes: (g.207264.CDS.206 or g.207264.CDS.1753) and g.207264.CDS.1060

16. Teichoic acid unsubstituted export
   Peptidoglycan polymer (n-1 subunits) + Prenol-45n teichoic acid <-> glycerol teichoic acid (n=45), linked, unsubstituted + Undecaprenyl phosphate  (cytosol)
   Genes: (g.207264.CDS.206 or g.207264.CDS.1753) and g.207264.CDS.1060

17. Polyglycerol-phosphate alpha-glucosyltransferase
   Prenol-45n teichoic acid + 45 UDPglucose <-> 45 H+ + Prenol-45n teichoic acid-glucose substituted + 45 UDP  (cytosol)
   Genes: unknown gene

18. Ethanolamine ammonia-lyase, EC 4.3.1.7
   Ethanolamine -> acetaldehyde + Ammonium  (cytosol)
   Genes: (g.207264.CDS.989 or g.207264.CDS.2750) or (g.207264.CDS.2235 or g.207264.CDS.32) or g.207264.CDS.830

19. glucosamine-1-phosphate N-acetyltransferase, EC 2.3.1.157, 2.3.1.4
   Acetyl-CoA + D-Glucosamine 1-phosphate -> N-Acetyl-D-glucosamine 1-phosphate + CoA + H+  (cytosol)
   Genes: unknown gene and g.207264.CDS.3026

20. glutamine synthetase (uaaAgld), EC 6.3.1.2
   ATP + Ammonium + Undecaprenyl-diphospho-N-acetylmuramoyl-(N-acetylglucosamine)-L-alanyl-D-glutamyl-L-lysyl-D-alanyl-D-alanine -> ADP + H+ + phosphate + Undecaprenyl-diphospho-N-acetylmuramoyl-(N-acetylglucosamine)-L-alanyl-D-glutaminyl-L-lysyl-D-alanyl-D-alanine  (cytosol)
   Genes: g.207264.CDS.495 or g.207264.CDS.2934

21. Hexadecanoyl(palmitoyl)-glycerol-3-phosphate O-acyltransferase
   Glycerol 3-phosphate + fa6coa,Iso-C16:0 CoA Isohexadecanoyl-CoA <-> 1-hexadecanoyl-sn-glycerol 3-phosphate + CoA  (cytosol)
   Genes: g.207264.CDS.2045 and (g.207264.CDS.2974 or g.207264.CDS.1150)

22. isoheptadecanoyl-UDP-glucosyltransferase (monoglucosyl)
   1,2-Diisoheptadecanoyl-sn-glycerol + UDPglucose <-> H+ + Monoglucosyl-1,2 diisoheptadecanoylglycerol + UDP  (cytosol)
   Genes: g.207264.CDS.1296

23. isoheptadecanoyl-UDP-glucosyltransferase (diglucosyl)
   Monoglucosyl-1,2 diisoheptadecanoylglycerol + UDPglucose <-> Diglucosyl-1,2 diisoheptadecanoylglycerol + H+ + UDP  (cytosol)
   Genes: g.207264.CDS.1296

24. isoheptadecanoyl-lipoteichoic acid synthesis (n=24), linked, unsubstituted
   24 CDPglycerol + Diglucosyl-1,2 diisoheptadecanoylglycerol <-> 24 CMP + 24 H+ + Isoheptadecanoyllipoteichoic acid (n=24), linked, unsubstituted  (cytosol)
   Genes: g.207264.CDS.1630 or g.207264.CDS.1232

25. Isoheptadecanoyl-lipoteichoic acid synthesis n=24 linked glucose substituted
   Isoheptadecanoyllipoteichoic acid (n=24), linked, unsubstituted + 24 UDPglucose <-> 24 H+ + Isoheptadecanoyllipoteichoic acid (n=24), linked, glucose substituted + 24 UDP  (cytosol)
   Genes: unknown gene

26. Isoheptadecanoyl-lipoteichoic acid synthesis n=24 unlinked D-alanine substituted
   24 D-alanine + 24 ATP + Isoheptadecanoyllipoteichoic acid (n=24), linked, unsubstituted -> 24 AMP + 24 H2O + Isoheptadecanoyllipoteichoic acid (n=24), linked, D-alanine substituted + 24 Diphosphate  (cytosol)
   Genes: unknown gene

27. isoheptadecanoyl-lipoteichoic acid synthesis (n=24), linked, N-acetylglucosamine substituted
   Isoheptadecanoyllipoteichoic acid (n=24), linked, unsubstituted + 24 UDP-N-acetyl-alpha-D-glucosamine(2-) <-> 24 H+ + Isoheptadecanoyllipoteichoic acid (n=24), linked, N-acetyl-D-glucosamine + 24 UDP  (cytosol)
   Genes: unknown gene

28. isopentadecanoyl-UDP-glucosyltransferase (monoglucosyl)
   1,2-Diisopentadecanoyl-sn-glycerol + UDPglucose <-> H+ + Monoglucosyl-1,2 diisopentadecanoylglycerol + UDP  (cytosol)
   Genes: g.207264.CDS.1296

29. isopentadecanoyl-UDP-glucosyltransferase (diglucosyl)
   Monoglucosyl-1,2 diisopentadecanoylglycerol + UDPglucose <-> Diglucosyl-1,2 diisopentadecanoylglycerol + H+ + UDP  (cytosol)
   Genes: g.207264.CDS.1296

30. isopentadecanoyl-lipoteichoic acid synthesis (n=24), linked, unsubstituted
   24 CDPglycerol + Diglucosyl-1,2 diisopentadecanoylglycerol <-> 24 CMP + 24 H+ + Isopentadecanoyllipoteichoic acid (n=24), linked, unsubstituted  (cytosol)
   Genes: g.207264.CDS.1630 or g.207264.CDS.1232

31. isotetradecanoyl-UDP-glucosyltransferase (monoglucosyl)
   1,2-Diisotetradecanoyl-sn-glycerol + UDPglucose <-> H+ + Monoglucosyl-1,2 diisotetradecanoylglycerol + UDP  (cytosol)
   Genes: g.207264.CDS.1296

32. isotetradecanoyl-UDP-glucosyltransferase (diglucosyl)
   Monoglucosyl-1,2 diisotetradecanoylglycerol + UDPglucose <-> Diglucosyl-1,2 diisotetradecanoylglycerol + H+ + UDP  (cytosol)
   Genes: g.207264.CDS.1296

33. isotetradecanoyl-lipoteichoic acid synthesis (n=24), linked, unsubstituted
   24 CDPglycerol + Diglucosyl-1,2 diisotetradecanoylglycerol <-> 24 CMP + 24 H+ + Isotetradecanoyllipoteichoic acid (n=24), linked, unsubstituted  (cytosol)
   Genes: g.207264.CDS.1630 or g.207264.CDS.1232

34. isohexadecanoyl-UDP-glucosyltransferase (monoglucosyl)
   1,2-Diisohexadecanoyl-sn-glycerol + UDPglucose <-> H+ + Monoglucosyl-1,2 diisohexadecanoylglycerol + UDP  (cytosol)
   Genes: g.207264.CDS.1296

35. isohexadecanoyl-UDP-glucosyltransferase (diglucosyl)
   Monoglucosyl-1,2 diisohexadecanoylglycerol + UDPglucose <-> Diglucosyl-1,2 diisohexadecanoylglycerol + H+ + UDP  (cytosol)
   Genes: g.207264.CDS.1296

36. isohexadecanoyl-lipoteichoic acid synthesis (n=24), linked, unsubstituted
   24 CDPglycerol + Diglucosyl-1,2 diisohexadecanoylglycerol <-> 24 CMP + 24 H+ + Isohexadecanoyllipoteichoic acid (n=24), linked, unsubstituted  (cytosol)
   Genes: g.207264.CDS.1232 or g.207264.CDS.1630

37. Myristoyl-UDP-glucosyltransferase monoglucosyl
   1,2-Diacyl-sn-glycerol (ditetradecanoyl, n-C14:0) + UDPglucose <-> H+ + Monoglucosyl-1,2 dimyristoylglycerol + UDP  (cytosol)
   Genes: g.207264.CDS.1296

38. Myristoyl-UDP-glucosyltransferase diglucosyl
   Monoglucosyl-1,2 dimyristoylglycerol + UDPglucose <-> Diglucosyl-1,2 dimyristoylglycerol + H+ + UDP  (cytosol)
   Genes: g.207264.CDS.1296

39. myristoyl-lipoteichoic acid synthesis (n=24), linked, unsubstituted
   24 CDPglycerol + Diglucosyl-1,2 dimyristoylglycerol <-> 24 CMP + 24 H+ + Myristoyllipoteichoic acid (n=24), linked, unsubstituted  (cytosol)
   Genes: g.207264.CDS.1232 or g.207264.CDS.1630

40. phosphoglucosamine mutase, EC 5.4.2.10
   D-Glucosamine 1-phosphate <-> D-Glucosamine 6-phosphate  (cytosol)
   Genes: g.207264.CDS.3538 or g.207264.CDS.3602 or g.207264.CDS.1686

41. Palmitoyl-UDP-glucosyltransferase monoglucosyl
   1,2-Diacyl-sn-glycerol (dihexadecanoyl, n-C16:0) + UDPglucose <-> H+ + Monoglucosyl-1,2 dipalmitoylglycerol + UDP  (cytosol)
   Genes: g.207264.CDS.1296

42. Palmitoyl-UDP-glucosyltransferase diglucosyl
   Monoglucosyl-1,2 dipalmitoylglycerol + UDPglucose <-> Diglucosyl-1,2 dipalmitoylglycerol + H+ + UDP  (cytosol)
   Genes: g.207264.CDS.1296

43. palmitoyl-lipoteichoic acid synthesis (n=24), linked, unsubstituted
   24 CDPglycerol + Diglucosyl-1,2 dipalmitoylglycerol <-> 24 CMP + 24 H+ + Palmitoyllipoteichoic acid (n=24), linked, unsubstituted  (cytosol)
   Genes: g.207264.CDS.1630 or g.207264.CDS.1232

44. Stearoyl-glycerol-3-phosphate O-acyltransferase
   Glycerol 3-phosphate + Stearoyl-CoA (n-C18:0CoA) -> 1-octadecanoyl-sn-glycerol 3-phosphate + CoA  (cytosol)
   Genes: g.207264.CDS.2045 and (g.207264.CDS.2974 or g.207264.CDS.1150)

45. Stearoyl-UDP-glucosyltransferase monoglucosyl
   1,2-Diacyl-sn-glycerol (dioctadecanoyl, n-C18:0) + UDPglucose -> H+ + Monoglucosyl-1,2 distearoylglycerol + UDP  (cytosol)
   Genes: g.207264.CDS.1296

46. Stearoyl-UDP-glucosyltransferase diglucosyl
   Monoglucosyl-1,2 distearoylglycerol + UDPglucose -> Diglucosyl-1,2 distearoylglycerol + H+ + UDP  (cytosol)
   Genes: g.207264.CDS.1296

47. stearoyl-lipoteichoic acid synthesis (n=24), linked, unsubstituted
   24 CDPglycerol + Diglucosyl-1,2 distearoylglycerol <-> 24 CMP + 24 H+ + Stearoyllipoteichoic acid (n=24), linked, unsubstituted  (cytosol)
   Genes: g.207264.CDS.1232 or g.207264.CDS.1630

48. Stearoyl-lipoteichoic acsd synthesis n=24 linked glucose substituted
   Stearoyllipoteichoic acid (n=24), linked, unsubstituted + 24 UDPglucose <-> 24 H+ + Stearoyllipoteichoic acid (n=24), linked, glucose substituted + 24 UDP  (cytosol)
   Genes: unknown gene

49. Stearoyl-lipoteichoic acid synthesis n=24 unlinked D-alanine substituted
   24 D-alanine + 24 ATP + Stearoyllipoteichoic acid (n=24), linked, unsubstituted -> 24 AMP + 24 H2O + 24 Diphosphate + Stearoyllipoteichoic acid (n=24), linked, D-alanine substituted  (cytosol)
   Genes: unknown gene

50. stearoyl-lipoteichoic acid synthesis (n=24), linked, N-acetylglucosamine substituted
   Stearoyllipoteichoic acid (n=24), linked, unsubstituted + 24 UDP-N-acetyl-alpha-D-glucosamine(2-) <-> 24 H+ + Stearoyllipoteichoic acid (n=24), linked, N-acetyl-D-glucosamine + 24 UDP  (cytosol)
   Genes: unknown gene

51. Tetradecanoyl-CoA(myristoyl)-glycerol-3-phosphate O-acyltransferase
   Glycerol 3-phosphate + Tetradecanoyl-CoA (n-C14:0CoA) <-> 1-tetradecanoyl-sn-glycerol 3-phosphate + CoA  (cytosol)
   Genes: (g.207264.CDS.1150 or g.207264.CDS.2974) and g.207264.CDS.2045

52. DTDP-4-Dehydrorhamnose 3, 5-Epimerase, EC 5.1.3.13
   dTDP-4-dehydro-6-deoxy-alpha-D-glucose(2-) -> dTDP-4-dehydro-6-deoxy-L-mannose(2-)  (cytosol)
   Genes: g.207264.CDS.1468

53. anteisopentadecanoyl-lipoteichoic acid synthesis (n=24), linked, unsubstituted
   24 CDPglycerol + Diglucosyl-1,2 dianteisopentadecanoylglycerol <-> Anteisopentadecanoyllipoteichoic acid (n=24), linked, unsubstituted + 24 CMP + 24 H+  (cytosol)
   Genes: g.207264.CDS.1232 or g.207264.CDS.1630

54. anteisoheptadecanoyl-lipoteichoic acid synthesis (n=24), linked, unsubstituted
   24 CDPglycerol + Diglucosyl-1,2 dianteisoheptadecanoylglycerol <-> Anteisoheptadecanoyllipoteichoic acid (n=24), linked, unsubstituted + 24 CMP + 24 H+  (cytosol)
   Genes: g.207264.CDS.1232 or g.207264.CDS.1630

55. Anteisoheptadecanoyl-lipoteichoic acid synthesis n=24 linked glucose substituted
   Anteisoheptadecanoyllipoteichoic acid (n=24), linked, unsubstituted + 24 UDPglucose <-> Anteisoheptadecanoyllipoteichoic acid (n=24), linked, glucose substituted + 24 H+ + 24 UDP  (cytosol)
   Genes: unknown gene

56. Anteisoheptadecanoyl-lipoteichoic acid synthesis n=24 unlinked D-alanine substituted
   Anteisoheptadecanoyllipoteichoic acid (n=24), linked, unsubstituted + 24 D-alanine + 24 ATP -> Anteisoheptadecanoyllipoteichoic acid (n=24), linked, D-alanine substituted + 24 AMP + 24 H2O + 24 Diphosphate  (cytosol)
   Genes: unknown gene

57. anteisoheptadecanoyl-lipoteichoic acid synthesis (n=24), linked, N-acetylglucosamine substituted
   Anteisoheptadecanoyllipoteichoic acid (n=24), linked, unsubstituted + 24 UDP-N-acetyl-alpha-D-glucosamine(2-) <-> Anteisoheptadecanoyllipoteichoic acid (n=24), linked, N-acetyl-D-glucosamine + 24 H+ + 24 UDP  (cytosol)
   Genes: unknown gene

58. UDP-N-acetylenolpyruvoylglucosamine reductase, EC 1.3.1.98
   H+ + NADPH + UDP-N-acetyl-3-O-(1-carboxyvinyl)-D-glucosamine -> NADP+ + UDP-N-acetylmuramate  (cytosol)
   Genes: g.207264.CDS.1725

59. UDP-N-acetylmuramoyl-L-alanine synthetase, EC 6.3.2.8
   L-alanine + ATP + UDP-N-acetylmuramate -> ADP + H+ + phosphate + UDP-N-acetylmuramoyl-L-alanine  (cytosol)
   Genes: g.207264.CDS.2180

60. UDP-N-acetylmuramoyl-L-alanyl-D-glutamate synthetase, EC 6.3.2.9
   ATP + D-Glutamate + UDP-N-acetylmuramoyl-L-alanine -> ADP + H+ + phosphate + UDP-N-acetylmuramoyl-L-alanyl-D-glutamate  (cytosol)
   Genes: g.207264.CDS.2144

61. UDP-N-acetylmuramoyl-L-alanyl-D-glutamyl-meso-2,6-diaminopimelate synthetase, EC 6.3.2.13
   meso-2,6-Diaminoheptanedioate + ATP + UDP-N-acetylmuramoyl-L-alanyl-D-glutamate -> ADP + H+ + phosphate + UDP-N-acetylmuramoyl-L-alanyl-D-gamma-glutamyl-meso-2,6-diaminopimelate  (cytosol)
   Genes: g.207264.CDS.2280

62. UDP-N-acetylmuramoyl-L-alanyl-D-glutamyl-meso-2,6-diaminopimeloyl-D-alanyl-D-alanine synthetase, EC 6.3.2.10
   D-Alanyl-D-alanine + ATP + UDP-N-acetylmuramoyl-L-alanyl-D-gamma-glutamyl-meso-2,6-diaminopimelate -> ADP + H+ + phosphate + UDP-N-acetylmuramoyl-L-alanyl-D-glutamyl-meso-2,6-diaminopimeloyl-D-alanyl-D-alanine  (cytosol)
   Genes: g.207264.CDS.649

63. Undecaprenyl diphosphate synthase, EC 2.5.1, 2.5.1.31, 2.5.1.
   Farnesyl diphosphate + 8 Isopentenyl diphosphate -> 8 Diphosphate + Undecaprenyl diphosphate  (cytosol)
   Genes: unknown gene